1095685.4 (emmamglass/PATHGENN): genome-scale metabolic model of Neisseria meningitidis M7124
File 1095685.4.sbml in the GitHub repository emmamglass/PATHGENN.

The model has 987 reactions, 1107 metabolites and 673 genes. Metabolites by compartment: cytosol 1068, extracellular 39.
The model file names no subsystems; reactions are grouped by the subsystem or pathway that their identifiers have in BiGG, VMH, KEGG or MetaCyc, so a group may be only a fragment of its pathway.

Subsystems (reactions, genes):
- Reactions with no subsystem: 85, 85
- Purine metabolism: 68, 61
- Exchange and demand reactions: 46, 0
- Pyrimidine metabolism: 44, 43
- Fatty acid biosynthesis: 40, 13
- Transport: 34, 0
- Arginine and proline metabolism: 24, 27
- Glycolysis / Gluconeogenesis: 23, 33
- Cysteine and methionine metabolism: 23, 39
- Metabolism of xenobiotics by cytochrome P450: 20, 6
- Lipopolysaccharide biosynthesis: 20, 22
- Glycine, serine and threonine metabolism: 20, 27
- Phenylalanine, tyrosine and tryptophan biosynthesis: 19, 23
- Alanine, aspartate and glutamate metabolism: 18, 22
- Ubiquinone and other terpenoid-quinone biosynthesis: 18, 17
- Glycerophospholipid metabolism: 18, 14
- Porphyrin and chlorophyll metabolism: 17, 20
- Valine, leucine and isoleucine biosynthesis: 17, 12
- Amino sugar and nucleotide sugar metabolism: 17, 17
- Pentose phosphate pathway: 16, 16
- Folate biosynthesis: 16, 16
- One carbon pool by folate: 15, 12
- Nicotinate and nicotinamide metabolism: 14, 21
- Tyrosine metabolism: 13, 8
- Pantothenate and CoA biosynthesis: 13, 13
- Valine, leucine and isoleucine degradation: 12, 6
- Citrate cycle (TCA cycle): 11, 17
- Pyruvate metabolism: 11, 14
- Terpenoid backbone biosynthesis: 10, 9
- Tryptophan metabolism: 10, 8
- Histidine metabolism: 10, 13
- Glutathione metabolism: 10, 10
- Lysine biosynthesis: 9, 14
- Nitrogen metabolism: 9, 13
- Vitamin B6 metabolism: 9, 7
- Riboflavin metabolism: 9, 8
- Glyoxylate and dicarboxylate metabolism: 8, 19
- Thiamine metabolism: 8, 10
- Drug metabolism - cytochrome P450: 7, 7
- Biotin metabolism: 7, 9
- Methane metabolism: 7, 9
- Fluorobenzoate degradation: 7, 3
- Fatty acid elongation: 7, 1
- Fatty Acid Degradation: 6, 7
- Fructose and mannose metabolism: 6, 6
- Peptidoglycan biosynthesis: 6, 10
- Phenylalanine metabolism: 6, 10
- Propanoate metabolism: 6, 8
- Streptomycin biosynthesis: 6, 10
- Glucosinolate biosynthesis: 6, 1
- Selenocompound metabolism: 5, 18
- Drug metabolism - other enzymes: 5, 3
- Chlorocyclohexane and chlorobenzene degradation: 5, 2
- Sulfur metabolism: 5, 5
- Xylene degradation: 5, 2
- Toluene degradation: 4, 3
- Aminobenzoate degradation: 4, 5
- beta-Alanine metabolism: 4, 4
- Benzoate degradation: 4, 3
- Retinol metabolism: 3, 5
- Cyanoamino acid metabolism: 3, 2
- Biosynthesis of ansamycins: 3, 3
- D-Glutamine and D-glutamate metabolism: 3, 5
- Taurine and hypotaurine metabolism: 3, 5
- Carotenoid biosynthesis: 3, 2
- Starch and sucrose metabolism: 3, 3
- Phenylpropanoid biosynthesis: 3, 2
- fatty acid beta-oxidation II (peroxisome): 3, 2
- Nitrotoluene degradation: 3, 1
- Aminoacyl-tRNA biosynthesis: 2, 3
- Chloroalkane and chloroalkene degradation: 2, 6
- Naphthalene degradation: 2, 4
- molybdenum cofactor biosynthesis: 2, 4
- D-Alanine metabolism: 2, 3
- Styrene degradation: 2, 3
- Carbon fixation in photosynthetic organisms: 2, 2
- Glycerolipid metabolism: 2, 4
- Arachidonic acid metabolism: 2, 1
- Pentose and glucuronate interconversions: 2, 3
- Ether lipid metabolism: 2, 2
- Inositol phosphate metabolism: 2, 2
- Butanoate metabolism: 2, 1
- superpathway of phospholipid biosynthesis I (bacteria): 2, 0
- Kdo transfer to lipid IVA III (Chlamydia): 1, 2
- pyruvate fermentation to acetate and lactate I: 1, 5
- superpathway of cytosolic glycolysis (plants), pyruvate dehydrogenase and TCA cycle: 1, 5
- Sphingolipid metabolism: 1, 1
- Biosynthesis of type II polyketide backbone: 1, 1
- Glycosphingolipid biosynthesis - ganglio series: 1, 2
- Limonene and pinene degradation: 1, 1
- Caprolactam degradation: 1, 1
- superpathway of seleno-compound metabolism: 1, 2
- Lipoic acid metabolism: 1, 1
- cyanate degradation: 1, 1
- Galactose metabolism: 1, 4
- Lysine degradation: 1, 1
- superpathway of (Kdo)2-lipid A biosynthesis: 1, 1
- Butirosin and neomycin biosynthesis: 1, 2
- C5-Branched dibasic acid metabolism: 1, 2
- glycerol degradation V: 1, 1
- Biosynthesis of unsaturated fatty acids: 1, 1
- unsaturated, even numbered fatty acid beta-oxidation: 1, 1
- enterobacterial common antigen biosynthesis: 1, 1
- long-chain fatty acid activation: 1, 0
- thiazole biosynthesis III (eukaryotes): 1, 0
- thiazole component of thiamine diphosphate biosynthesis IV: 1, 0
- heptadecane biosynthesis: 1, 0
- thiosulfate oxidation II (via tetrathionate): 1, 0
- iron reduction and absorption: 1, 0
- L-proline biosynthesis II (from arginine): 1, 0

Biomass reaction Biomass Reaction: 0.4 Protein biosynthesis + 0.15 RNA transcription + 0.05 DNA replication + 0.05 Lipid + 0.2 Cofactor Pool + 20 H2O + 20 ATP => Biomass + 20 ADP + 20 Phosphate